One subsystem of AGORA2 Escherichia coli P0304777 8, a genome-scale metabolic model of Escherichia coli P0304777 8, version 2.01: 3 reactions.

reaction | equation | compartment | EC | gene rule | PMID
7-alpha-hydroxysteroid dehydrogenase | Cholate + Nicotinamide adenine dinucleotide <=> 3alpha,12alpha-Dihydroxy-7-oxo-5beta-cholanate + proton + Nicotinamide adenine dinucleotide - reduced | cytosol | - | - | -
7-alpha hydroxysteroid dehydrogenase, NAD+ dependent, cholate specific, periplasmatic | Cholate [periplasm] + Nicotinamide adenine dinucleotide [cytosol] <=> 3alpha,12alpha-Dihydroxy-7-oxo-5beta-cholanate [periplasm] + proton [cytosol] + Nicotinamide adenine dinucleotide - reduced [cytosol] | several | - | - | -
7-alpha hydroxysteroid dehydrogenase, NAD+ dependent, chenodeoxycholate specific, periplasmatic | chenodeoxycholate [periplasm] + Nicotinamide adenine dinucleotide [cytosol] <=> 7-Dehydrochenodeoxycholate [periplasm] + proton [cytosol] + Nicotinamide adenine dinucleotide - reduced [cytosol] | several | - | - | -

Subsystem: Bile acid metabolism